SRR9206339.asm1 (Gibbons-Lab/2021_microbiome_course_data): Fatty Acid Metabolism
Organism: an organism or community that the file does not name
16 reactions and 6 genes.
The model file names no subsystems; reactions are grouped by the subsystem or pathway that their identifiers have in BiGG, VMH, KEGG or MetaCyc, so a group may be only a fragment of its pathway.

reaction | equation | compartment | EC | gene rule | PMID
FACOAL141: Fatty acid  CoA ligase  tetradecenoate | ATP + Coenzyme A + Tetradecenoate (n-C14:1) => AMP + Diphosphate + Tetradecenoyl-CoA (n-C14:1CoA) | cytosol | 6.2.1.3 | k141_44_120 or k141_45_59 or k141_57_180 | -
FACOAL50i: Fatty acid  CoA ligase  pentanoate | ATP + Coenzyme A + Pentanoate => AMP + Diphosphate + Pentanoyl-CoA | cytosol | - | k141_57_180 | -
FACOAL60i: Fatty acid  CoA ligase  hexanoate | ATP + Coenzyme A + Hexanoate (n-C6:0) => AMP + Hexanoyl-CoA (n-C6:0CoA) + Diphosphate | cytosol | - | k141_57_180 | -
MCD: Malonyl-CoA Decarboxylase cytoplasmic | H+ + Malonyl CoA => Acetyl-CoA + CO2 | cytosol | 4.1.1.9 | k141_34_104 | -
FAS80_L: Fatty acid synthase  n C80   lumped reaction | Acetyl-CoA + 8 H+ + 3 Malonyl CoA + 6 Nicotinamide adenine dinucleotide phosphate - reduced => 3 CO2 + 4 Coenzyme A + 2 H2O + 6 Nicotinamide adenine dinucleotide phosphate + Octanoate (n-C8:0) | cytosol | 2.3.1.85 | k141_36_57 | -
FAS100: Fatty acid synthase  n C100 | 3 H+ + Malonyl CoA + 2 Nicotinamide adenine dinucleotide phosphate - reduced + Octanoate (n-C8:0) => CO2 + Coenzyme A + Decanoate (n-C10:0) + H2O + 2 Nicotinamide adenine dinucleotide phosphate | cytosol | 2.3.1.85 | k141_36_57 | -
FAS120: Fatty acid synthase  n C120 | Decanoate (n-C10:0) + 3 H+ + Malonyl CoA + 2 Nicotinamide adenine dinucleotide phosphate - reduced => CO2 + Coenzyme A + Dodecanoate (n-C12:0) + H2O + 2 Nicotinamide adenine dinucleotide phosphate | cytosol | 2.3.1.85 | k141_36_57 | -
FAS140: Fatty acid synthase  n C140 | Dodecanoate (n-C12:0) + 3 H+ + Malonyl CoA + 2 Nicotinamide adenine dinucleotide phosphate - reduced => CO2 + Coenzyme A + H2O + 2 Nicotinamide adenine dinucleotide phosphate + Tetradecanoate (n-C14:0) | cytosol | 2.3.1.85 | k141_22_33 or k141_36_57 | -
FAO1: Fatty acid oxidation (tetradecanoate) | ATP + 7 Coenzyme A + 6 Flavin adenine dinucleotide oxidized + 6 H2O + 6 Nicotinamide adenine dinucleotide + Tetradecanoate (n-C14:0) => 7 Acetyl-CoA + AMP + 6 Flavin adenine dinucleotide reduced + 6 H+ + 6 Nicotinamide adenine dinucleotide - reduced + Diphosphate | cytosol | - | - | -
FAS160: Fatty acid synthase  n C160 | 3 H+ + Malonyl CoA + 2 Nicotinamide adenine dinucleotide phosphate - reduced + Tetradecanoate (n-C14:0) => CO2 + Coenzyme A + H2O + Hexadecanoate (n-C16:0) + 2 Nicotinamide adenine dinucleotide phosphate | cytosol | 2.3.1.85 | k141_36_57 | -
FAS180: Fatty acid synthase  n C180 | 3 H+ + Hexadecanoate (n-C16:0) + Malonyl CoA + 2 Nicotinamide adenine dinucleotide phosphate - reduced => CO2 + Coenzyme A + H2O + 2 Nicotinamide adenine dinucleotide phosphate + Octadecanoate (n-C18:0) | cytosol | 2.3.1.85 | k141_36_57 | -
FAO3: Fatty acid oxidation (octadecanoate) | ATP + 9 Coenzyme A + 8 Flavin adenine dinucleotide oxidized + 8 H2O + 8 Nicotinamide adenine dinucleotide + Octadecanoate (n-C18:0) => 9 Acetyl-CoA + AMP + 8 Flavin adenine dinucleotide reduced + 8 H+ + 8 Nicotinamide adenine dinucleotide - reduced + Diphosphate | cytosol | - | - | -
FAS181: Fatty acid synthase  n C181 | 4 H+ + Hexadecanoate (n-C16:0) + Malonyl CoA + 3 Nicotinamide adenine dinucleotide phosphate - reduced + O2 => CO2 + Coenzyme A + 3 H2O + 3 Nicotinamide adenine dinucleotide phosphate + Octadecenoate (n-C18:1) | cytosol | - | k141_36_57 | -
FAS161: Fatty acid synthase  n C161 | 4 H+ + Malonyl CoA + 3 Nicotinamide adenine dinucleotide phosphate - reduced + O2 + Tetradecanoate (n-C14:0) => CO2 + Coenzyme A + 3 H2O + Hexadecenoate (n-C16:1) + 3 Nicotinamide adenine dinucleotide phosphate | cytosol | - | k141_36_57 | -
FAO11 | ATP + 8 Coenzyme A + 6 Flavin adenine dinucleotide oxidized + 7 H2O + Hexadecenoate (n-C16:1) + 7 Nicotinamide adenine dinucleotide => 8 Acetyl-CoA + AMP + 6 Flavin adenine dinucleotide reduced + 7 H+ + 7 Nicotinamide adenine dinucleotide - reduced + Diphosphate | cytosol | - | - | -
HMR_0188: Long-Chain-Fatty-Acid Coenzyme A Ligase | ATP + Coenzyme A + Dodecanoate (n-C12:0) => AMP + Dodecanoyl-CoA (n-C12:0CoA) + Diphosphate | cytosol | - | k141_44_120 or k141_45_59 or k141_57_180 | -